Organism: Mus musculus
Category: Metabolic
Propagated by homology from PW041573

Description
A triglyceride (TG, triacylglycerol, TAG, or triacylglyceride) is an ester derived from glycerol and three fatty acids. Triglycerides are the main constituents of body fat in humans and other animals, as well as vegetable fat. They are also present in the blood to enable the bidirectional transference of adipose fat and blood glucose from the liver, and are a major component of human skin oils. (Wikipedia) De novo biosynthesis of triglycerides is also known as the phosphatidic acid pathway, and it is mainly associated with the liver and adipose tissue. All membrane-localized enzymes are coloured dark green in the image. First, dihydroxyacetone phosphate (or glycerone phosphate) from glycolysis is used by the cytosolic enzyme glycerol-3-phosphate dehydrogenase [NAD(+)] to synthesize sn-glycerol 3-phosphate. Second, the mitochondrial outer membrane enzyme glycerol-3-phosphate acyltransferase esterifies an acyl-group to the sn-1 position of sn-glycerol 3-phosphate to form 1-acyl-sn-glycerol 3-phosphate (lysophosphatidic acid or LPA). The next three steps are localized to the endoplasmic reticulum membrane. The enzyme 1-acyl-sn-glycerol-3-phosphate acyltransferase converts LPA into phosphatidic acid (1,2-diacyl-sn-glycerol 3-phosphate) by esterifying an acyl-group to the sn-2 position of the glycerol backbone. Next, magnesium-dependent phosphatidate phosphatase catalyzes the conversion of phosphatidic acid into diacylglycerol. Last, the enzyme diacylglycerol O-acyltransferase synthesizes triacylglycerol from diacylglycerol and a fatty acyl-CoA.

Proteins
Glycerol-3-phosphate dehydrogenase [NAD(+)], cytoplasmic (Gpd1, P13707)

Metabolites
Coenzyme A; DG(i-20:0/i-22:0/0:0); Dihydroxyacetone phosphate; Glycerol 3-phosphate; Hydrogen Ion; Isodocosanoyl-CoA; Isoeicosanoyl-CoA; Isotridecanoyl-CoA; LysoPA(i-20:0/0:0); NAD; NADH; PA(i-20:0/i-22:0); Phosphate; TG(i-20:0/i-22:0/i-13:0); Water

Reactions among these elements
1. Dihydroxyacetone phosphate + NADH => Glycerol 3-phosphate + NAD; enzyme: Glycerol-3-phosphate dehydrogenase [NAD(+)], cytoplasmic (Gpd1)
2. Isoeicosanoyl-CoA + Glycerol 3-phosphate => Coenzyme A + LysoPA(i-20:0/0:0); enzyme: Glycerol-3-phosphate acyltransferase (Gpam)
3. LysoPA(i-20:0/0:0) + Isodocosanoyl-CoA => Coenzyme A + PA(i-20:0/i-22:0); enzyme: 1-Acyl-sn-glycerol-3-phosphate acyltransferase (Agpat2)
4. PA(i-20:0/i-22:0) + Water => DG(i-20:0/i-22:0/0:0) + Phosphate; enzyme: Phosphatidate phosphatase (Lpin1)
5. DG(i-20:0/i-22:0/0:0) + Isotridecanoyl-CoA => TG(i-20:0/i-22:0/i-13:0) + Coenzyme A; enzyme: Diacylglycerol O-acyltransferase

Pathway: De Novo Triacylglycerol Biosynthesis TG(i-20:0/i-22:0/i-13:0) (PW149719)